Pyruvate metabolism in Bacteroides xylanisolvens SD CC 1b
Subsystem of AGORA2 Bacteroides xylanisolvens SD CC 1b, a genome-scale metabolic model of Bacteroides xylanisolvens SD CC 1b, version 2.01. It holds 14 reactions and 18 genes.

reaction | equation | compartment | EC | gene rule | PMID
alcohol dehydrogenase (glycerol) | D-Glyceraldehyde + H+ + NADH ⇌ Glycerol + NAD+ | cytosol | 1.1.1.1 | 702447.3.peg.1488 or 702447.3.peg.4666 | -
alcohol dehydrogenase (butanol) | butanol + NAD+ ⇌ Butanal + H+ + NADH | cytosol | 1.1.1.- | 702447.3.peg.1246 | -
D-Lactate dehydrogenase irreversible | 2 Ferricytochrome c + D-lactate → 2 Ferrocytochrome C + 2 H+ + Pyruvate | cytosol | 1.1.2.4, 1.1.2.5 | 702447.3.peg.3943 | -
D-Lactate Dehydrogenase | D-lactate + NAD+ ⇌ H+ + NADH + Pyruvate | cytosol | 1.1.1.28 | 702447.3.peg.3943 | -
pyruvate formate lyase | CoA + Pyruvate → Acetyl-CoA + Formate | cytosol | 2.3.1.54 | 702447.3.peg.1690 and 702447.3.peg.1691 and 702447.3.peg.2173 | -
Acetyl-CoA:carbon-dioxide ligase (ADP-forming) | Acetyl-CoA + Carboxybiotin-carboxyl-carrier protein → Holocarboxylase (biotin covalent bound to Lys residue of apoC) + Malonyl-CoA | cytosol | 6.4.1.2 | 702447.3.peg.3785 or 702447.3.peg.4050 | -
Pyruvate-flavodoxin oxidoreductase (EC 1.2.7.-) | Acetyl-CoA + CO2 + Reduced ferredoxin ⇌ CoA + Oxidized ferredoxin + H+ + Pyruvate | cytosol | 1.2.7.1 | 702447.3.peg.305 | -
pyruvate oxidase | H2O + Pyruvate + Ubiquinone-8 → Acetate + CO2 + Ubiquinol-8 | cytosol | 1.2.2.2 | 702447.3.peg.263 | -
acetate kinase | Acetate + ATP ⇌ Acetyl phosphate + ADP | cytosol | 2.7.2.1 | 702447.3.peg.1274 | -
phosphotransacetylase | Acetyl-CoA + phosphate ⇌ Acetyl phosphate + CoA | cytosol | 2.3.1.8 | 702447.3.peg.1273 | -
D-lactate dehydrogenase | D-lactate + Ubiquinone-8 → Pyruvate + Ubiquinol-8 | cytosol | 1.1.2.4 | 702447.3.peg.3943 | -
Malic Enzyme (NADP) | L-malate + NADP+ → CO2 + NADPH + Pyruvate | cytosol | 1.1.1.40 | 702447.3.peg.3920 | -
Methylglyoxal Synthase | Dihydroxyacetone phosphate → methylglyoxal + phosphate | cytosol | 4.2.3.3 | 702447.3.peg.2018 or (702447.3.peg.4758 and 702447.3.peg.4759) | -
Lactoylglutathione Lyase | Reduced glutathione + methylglyoxal → (R)-S-lactoylglutathionate(1-) | cytosol | 4.4.1.5 | 702447.3.peg.2786 | -

Genes: 702447.3.peg.3785, 702447.3.peg.4050, 702447.3.peg.1274, 702447.3.peg.1488, 702447.3.peg.4666, 702447.3.peg.1246, 702447.3.peg.3943, 702447.3.peg.2786, 702447.3.peg.3920, 702447.3.peg.2018, 702447.3.peg.4758, 702447.3.peg.4759, 702447.3.peg.1690, 702447.3.peg.1691, 702447.3.peg.2173, 702447.3.peg.305, 702447.3.peg.263, 702447.3.peg.1273